BF (cumbof/muODE): superoxide radicals degradation
Organism: an organism or community that the file does not name
5 reactions and 2 genes.

1. hydrogen-peroxide:hydrogen-peroxide oxidoreductase (rxn00006_c0), EC 1.11.1.6, 1.11.1.21
   2 H2O2 → 2 H2O + O2  (cytosol)
   Genes: CR626927_1_1128

2. methanol:hydrogen-peroxide oxidoreductase (rxn00427_c0), EC 1.11.1.6, 1.11.1.21
   H2O2 + Methanol → 2 H2O + Formaldehyde  (cytosol)
   Genes: CR626927_1_1128

3. Hydorogen-peroxide:hydrogen-peroxide oxidoreductase (rxn01932_c0), EC 1.11.1.6, 1.11.1.21
   3 O2 + 2 3-Hydroxyanthranilate → 3 H2O2 + Cinnavalininate  (cytosol)
   Genes: CR626927_1_1128

4. Hydorogen-peroxide:hydrogen-peroxide oxidoreductase (rxn11962_c0), EC 1.11.1.6, 1.11.1.21
   4 O2 + 2 3-Hydroxyanthranilate → 2 H+ + 2 H2O2 + 2 O2- + Cinnavalininate  (cytosol)
   Genes: CR626927_1_1128

5. Superoxide:superoxide oxidoreductase (rxn00206_c0), EC 1.15.1.1
   2 H+ + 2 O2- → H2O2 + O2  (cytosol)
   Genes: CR626927_1_2488

Genes: CR626927_1_1128, CR626927_1_2488